One subsystem of AGORA2 Acinetobacter baumannii Naval 2, a genome-scale metabolic model of Acinetobacter baumannii Naval 2, version 2.01: 12 reactions and 24 genes.

1. Acetyl-CoA:acetoacetyl-CoA transferase, reversible, EC 2.8.3.8
   Acetoacetyl-CoA + Acetate <-> Acetoacetate + Acetyl-CoA  (cytosol)
   Genes: unknown gene and ACINNAV2_RS22070

2. acetoin dehydrogenase complex, EC 2.3.1.190
   (R)-Acetoin + Coenzyme A + Nicotinamide adenine dinucleotide <-> Acetaldehyde + Acetyl-CoA + proton + Nicotinamide adenine dinucleotide - reduced  (cytosol)
   Genes: ACINNAV2_RS21900 and ACINNAV2_RS21915 and ACINNAV2_RS21910 and ACINNAV2_RS21905

3. Acetyl-CoA:butyrate-CoA transferase, reversible, EC 2.8.3.8
   Acetate + Butanoyl-CoA <-> Acetyl-CoA + Butyrate  (cytosol)
   Genes: unknown gene and ACINNAV2_RS22070

4. acyl-CoA dehydrogenase (hexanoyl-CoA), EC 1.3.8.1
   proton + trans-Hex-2-enoyl-CoA + Nicotinamide adenine dinucleotide - reduced <-> Hexanoyl-CoA (n-C6:0CoA) + Nicotinamide adenine dinucleotide  (cytosol)
   Genes: ACINNAV2_RS23465 or ACINNAV2_RS20610 or ACINNAV2_RS05475 or ACINNAV2_RS07785 or ACINNAV2_RS05245 or ACINNAV2_RS23190

5. R R butanediol dehydrogenase, EC 1.1.1.4
   R R 2 3 Butanediol + Nicotinamide adenine dinucleotide <-> (R)-Acetoin + proton + Nicotinamide adenine dinucleotide - reduced  (cytosol)
   Genes: ACINNAV2_RS21925

6. Hydroxymethylglutaryl-CoA lyase, EC 4.1.3.4
   Hydroxymethylglutaryl-CoA -> Acetoacetate + Acetyl-CoA  (cytosol)
   Genes: ACINNAV2_RS10810

7. malate decarboxylating oxidoreductase (decarboxylating), EC 1.1.1.83
   D-Malate + Nicotinamide adenine dinucleotide -> Carbon dioxide + Nicotinamide adenine dinucleotide - reduced + Pyruvate  (cytosol)
   Genes: ACINNAV2_RS16720 and ACINNAV2_RS16720

8. acetoacetyl-CoA reductase reversible
   Acetoacetyl-CoA + proton + Nicotinamide adenine dinucleotide phosphate - reduced -> (S)-3-hydroxybutanoyl-CoA(4-) + Nicotinamide adenine dinucleotide phosphate  (cytosol)
   Genes: ACINNAV2_RS10880

9. (S)-3-Hydroxybutanoyl-coa[c] 3-epimerase, EC 5.1.2.3
   (S)-3-hydroxybutanoyl-CoA(4-) <-> (R)-3-hydroxybutanoyl-CoA(4-)  (cytosol)
   Genes: ACINNAV2_RS14020 or ACINNAV2_RS22830

10. (S,S)-Butane-2,3-diol:NAD+ oxidoreductase, EC 1.1.1.76
   (S,S)-2,3-Butanediol + Nicotinamide adenine dinucleotide <-> (S)-Acetoin + proton + Nicotinamide adenine dinucleotide - reduced  (cytosol)
   Genes: ACINNAV2_RS21925 or ACINNAV2_RS21920

11. acyl-CoA dehydrogenase (butanoyl-CoA), EC 1.3.8.1
   crotonoyl-CoA(4-) + proton + Nicotinamide adenine dinucleotide - reduced <-> Butanoyl-CoA + Nicotinamide adenine dinucleotide  (cytosol)
   Genes: (ACINNAV2_RS07785 or ACINNAV2_RS05475 or ACINNAV2_RS05245 or ACINNAV2_RS20610 or ACINNAV2_RS23465 or ACINNAV2_RS23190) or (ACINNAV2_RS10920 or ACINNAV2_RS16270 or ACINNAV2_RS20650 or ACINNAV2_RS10865 or ACINNAV2_RS15435)

12. acyl-CoA dehydrogenase (butanoyl-CoA)
   Butanoyl-CoA + Flavin adenine dinucleotide oxidized -> crotonoyl-CoA(4-) + Flavin adenine dinucleotide reduced  (cytosol)
   Genes: ACINNAV2_RS10790

Genes: ACINNAV2_RS14020, ACINNAV2_RS22830, ACINNAV2_RS22070, ACINNAV2_RS07785, ACINNAV2_RS05475, ACINNAV2_RS05245, ACINNAV2_RS20610, ACINNAV2_RS23465, ACINNAV2_RS23190, ACINNAV2_RS10920, ACINNAV2_RS16270, ACINNAV2_RS20650, ACINNAV2_RS10865, ACINNAV2_RS15435, ACINNAV2_RS10790, ACINNAV2_RS21900, ACINNAV2_RS21915, ACINNAV2_RS21910, ACINNAV2_RS21905, ACINNAV2_RS21925, ACINNAV2_RS10810, ACINNAV2_RS16720, ACINNAV2_RS10880, ACINNAV2_RS21920

Subsystem: Butanoate metabolism